One subsystem of MD2_refined (SystemsBioinformatics/pub-data), a genome-scale metabolic model of Lactiplantibacillus plantarum WCFS1: 4 reactions and 4 genes.

1. Arginyl tRNA synthetase
   L-Arginine + ATP + TRNA(Arg) -> AMP + L-Arginyl-tRNA(Arg) + H+ + Diphosphate  (cytosol)
   Genes: lp_1391

2. Acetylornithine deacetylase, EC 3.5.1.14, 3.5.1.16
   N2-Acetyl-L-ornithine + H2O -> Acetate + L Ornithine  (cytosol)
   Genes: lp_1923

3. Ornithine carbamoyltransferase, EC 2.1.3.3
   Carbamoyl phosphate + L Ornithine <-> L-Citrulline + H+ + Phosphate  (cytosol)
   Genes: lp_0532

4. Methylthioadenosine nucleosidase, EC 3.2.2.16, 3.2.2.9
   5-Methylthioadenosine + H2O -> 5-Methylthio-D-ribose + Adenine  (cytosol)
   Genes: lp_2181

Genes: lp_1391, lp_1923, lp_0532, lp_2181

Subsystem: Arginine and Proline Metabolism